One subsystem of AGORA2 Acinetobacter baumannii NIPH 80, a genome-scale metabolic model of Acinetobacter baumannii NIPH 80, version 2.01: 4 reactions and 8 genes.

- Malonate + H+ => Acetate + CO2 in the cytosol. Malonate decarboxylase (EC 4.1.1.89), encoded by F913_RS17520 and unknown gene and F913_RS17525 and unknown genes and F913_RS17530 and F913_RS17540. MetaNetX MNXR8903.
- NADP+ + Protein dithiol <=> H+ + NADPH + Protein disulfide in the cytosol. NADPH protein-disulfide oxidoreductase, encoded by F913_RS05390. MetaNetX MNXR7442.
- Ubiquinone-8 + Tricarballylate => cis-Aconitate + Ubiquinol-8 in the cytosol. Tricarballylate oxidase, encoded by F913_RS21295 and F913_RS0104710. MetaNetX MNXR80843.
- H2O + Peptide-L-methionine + Oxidized thioredoxin <=> Peptide-L-methionine (R)-S-oxide + Reduced thioredoxin in the cytosol. Peptide-methionine thioredoxin-disulfide S-oxidoreductase, encoded by F913_RS17300. MetaNetX MNXR85179.

Genes: F913_RS17520, F913_RS17525, F913_RS17530, F913_RS17540, F913_RS05390, F913_RS21295, F913_RS0104710, F913_RS17300

Subsystem: Others